One subsystem of KBase model GCF_000828655.1, a genome-scale metabolic model of Pseudothermotoga caldifontis AZM44c09: 21 reactions and 7 genes.
The model file names no subsystems; reactions are grouped by the subsystem or pathway that their identifiers have in BiGG, VMH, KEGG or MetaCyc, so a group may be only a fragment of its pathway.

reaction | equation | compartment | EC | gene rule | PMID
biotin-carboxyl-carrier-protein:carbon-dioxide ligase (ADP-forming) | ATP + H2CO3 + Holo-[carboxylase] <-> ADP + Phosphate + H+ + Carboxybiotin-carboxyl-carrier protein | cytosol | 6.3.4.14 | TSP01S_RS01620 | -
[Acyl-carrier-protein] acetyltransferase | CoA + H+ + hexadecanoyl-acp <-> Palmitoyl-CoA + ACP | cytosol | - | TSP01S_RS03850 | -
Malonyl-CoA:[acyl-carrier-protein] S-malonyltransferase | H+ + Malonyl-CoA + ACP <-> CoA + Malonyl-acyl-carrierprotein- | cytosol | 2.3.1.39, 2.3.1.85, 2.3.1.86 | TSP01S_RS03850 | -
butyryl-[acyl-carrier protein]:malonyl-[acyl-carrier-protein] C-acyltransferase (decarboxylating) | Butyryl-ACP + Malonyl-acyl-carrierprotein- -> CO2 + 3-Oxohexanoyl-[acp] + ACP | cytosol | 2.3.1.179, 2.3.1.180, 2.3.1.41 | TSP01S_RS05680 and TSP01S_RS03865 and TSP01S_RS05745 | -
(3R)-3-Hydroxyhexanoyl-[acyl-carrier-protein]:NADP+ oxidoreductase | NADP + D-3-Hydroxyhexanoyl-[acp] <-> NADPH + 3-Oxohexanoyl-[acp] | cytosol | 1.1.1.100, 2.3.1.85, 2.3.1.86 | TSP01S_RS05715 and TSP01S_RS00130 | -
acetyl-CoA:[acyl-carrier-protein] S-acetyltransferase | Acetyl-CoA + ACP <-> CoA + Acetyl-ACP | cytosol | 2.3.1.179, 2.3.1.180, 2.3.1.38 | TSP01S_RS05680 and TSP01S_RS03865 and TSP01S_RS05745 | -
Acyl-[acyl-carrier-protein]:malonyl-[acyl-carrier-protein] C-acyltransferase (decarboxylating) | Malonyl-acyl-carrierprotein- + Acetyl-ACP -> CO2 + Acetoacetyl-ACP + ACP | cytosol | 2.3.1.179, 2.3.1.180, 2.3.1.41 | TSP01S_RS05680 and TSP01S_RS03865 and TSP01S_RS05745 | -
(3R)-3-Hydroxybutanoyl-[acyl-carrier protein]:NADP+ oxidoreductase | NADP + (R)-3-Hydroxybutanoyl-[acyl-carrier protein] <-> NADPH + Acetoacetyl-ACP | cytosol | 1.1.1.100, 2.3.1.85, 2.3.1.86 | TSP01S_RS05715 and TSP01S_RS00130 | -
fatty-acyl-ACP synthase (n-C14:0ACP), mitochondrial | H2O + 2 NADP + CO2 + Myristoyl-ACP + ACP -> 2 NADPH + 2 H+ + Dodecanoyl-ACP + Malonyl-acyl-carrierprotein- | cytosol | - | - | -
dodecanoyl-[acyl-carrier-protein]:malonyl-[acyl-carrier-protein] C-acyltransferase (decarboxylating) | Dodecanoyl-ACP + Malonyl-acyl-carrierprotein- -> CO2 + 3-oxotetradecanoyl-acp + ACP | cytosol | 2.3.1.179, 2.3.1.180, 2.3.1.41 | TSP01S_RS05680 and TSP01S_RS03865 and TSP01S_RS05745 | -
(3R)-3-Hydroxytetradecanoyl-[acyl-carrier-protein]:NADP+ oxidoreductase | NADP + HMA <-> NADPH + 3-oxotetradecanoyl-acp | cytosol | 1.1.1.100, 2.3.1.85, 2.3.1.86 | TSP01S_RS05715 and TSP01S_RS00130 | -
hexanoyl-[acyl-carrier protein]:malonyl-[acyl-carrier-protein] C-acyltransferase (decarboxylating) | H+ + Hexanoyl-ACP + Malonyl-acyl-carrierprotein- -> CO2 + 3-oxooctanoyl-acp + ACP | cytosol | 2.3.1.179, 2.3.1.180, 2.3.1.41 | TSP01S_RS05680 and TSP01S_RS03865 and TSP01S_RS05745 | -
(3R)-3-Hydroxyoctanoyl-[acyl-carrier-protein]:NADP+ oxidoreductase | NADP + (R)-3-Hydroxyoctanoyl-[acyl-carrier protein] <-> NADPH + H+ + 3-oxooctanoyl-acp | cytosol | 1.1.1.100, 2.3.1.85, 2.3.1.86 | TSP01S_RS05715 and TSP01S_RS00130 | -
Decanoyl-[acyl-carrier protein]:malonyl-[acyl-carrier-protein] C-acyltransferase (decarboxylating) | Decanoyl-ACP + Malonyl-acyl-carrierprotein- -> CO2 + 3-oxododecanoyl-acp + ACP | cytosol | 2.3.1.179, 2.3.1.180, 2.3.1.41 | TSP01S_RS05680 and TSP01S_RS03865 and TSP01S_RS05745 | -
(3R)-3-Hydroxydodecanoyl-[acyl-carrier-protein]:NADP+ oxidoreductase | NADP + D-3-Hydroxydodecanoyl-[acp] <-> NADPH + 3-oxododecanoyl-acp | cytosol | 1.1.1.100, 2.3.1.85, 2.3.1.86 | TSP01S_RS05715 and TSP01S_RS00130 | -
Tetradecanoyl-[acyl-carrier protein]:malonyl-[acyl-carrier-protein] C-acyltransferase (decarboxylating) | Myristoyl-ACP + Malonyl-acyl-carrierprotein- -> CO2 + 3-oxohexadecanoyl-acp + ACP | cytosol | 2.3.1.179, 2.3.1.180, 2.3.1.41 | TSP01S_RS05680 and TSP01S_RS03865 and TSP01S_RS05745 | -
(3R)-3-Hydroxypalmitoyl-[acyl-carrier-protein]:NADP+ oxidoreductase | NADP + R-3-hydroxypalmitoyl-acyl-carrierprotein- <-> NADPH + 3-oxohexadecanoyl-acp | cytosol | 1.1.1.100, 2.3.1.85, 2.3.1.86 | TSP01S_RS05715 and TSP01S_RS00130 | -
Octanoyl-[acyl-carrier protein]:malonyl-[acyl-carrier-protein] C-acyltransferase (decarboxylating) | Octanoyl-ACP + Malonyl-acyl-carrierprotein- -> CO2 + 3-oxodecanoyl-acp + ACP | cytosol | 2.3.1.179, 2.3.1.180, 2.3.1.41 | TSP01S_RS05680 and TSP01S_RS03865 and TSP01S_RS05745 | -
(3R)-3-Hydroxydecanoyl-[acyl-carrier-protein]:NADP+ oxidoreductase | NADP + (R)-3-Hydroxydecanoyl-[acyl-carrier protein] <-> NADPH + H+ + 3-oxodecanoyl-acp | cytosol | 1.1.1.100, 2.3.1.85, 2.3.1.86 | TSP01S_RS05715 and TSP01S_RS00130 | -
Acetyl-CoA:carbon-dioxide ligase (ADP-forming) | ATP + Acetyl-CoA + H2CO3 <-> ADP + Phosphate + H+ + Malonyl-CoA | cytosol | 6.4.1.2 | TSP01S_RS01620 | -
Myristicoyl-CoA desaturase (n-C14:0CoA -> n-C14:1CoA) | 2 H2O + NADP + Tetradecenoyl-CoA -> NADPH + O2 + 2 H+ + Myristoyl-CoA | cytosol | - | - | -

Subsystem: Fatty acid biosynthesis